Reactions with no subsystem in [Clostridium] leptum DSM 753
Subsystem of Clostridium leptum DSM 753 (cgj-tang/MAMBO_MCMC_run), a genome-scale metabolic model of [Clostridium] leptum DSM 753. It holds 15 reactions and 14 genes.

- O-Acetyl-L-homoserine + Reduced thioredoxin + thiosulfate(2-) <-> acetate + H+ + L-homocysteine + Sulfite + Oxidized thioredoxin in the cytosol. O-Acetyl-L-homoserine acetate-lyase (EC 2.5.1.49), encoded by 428125.8.peg.1168 or 428125.8.peg.1195.
- Pyridoxamine <-> in the extracellular. exchange reaction for Pyridoxamine, encoded by 428125.8.peg.1924.
- Pyridoxal <-> in the extracellular. exchange reaction for Pyridoxal, encoded by 428125.8.peg.1924.
- Pyridoxine <-> in the extracellular. exchange reaction for Pyridoxine, encoded by 428125.8.peg.1924.
- CO2 + Reduced ferredoxin + Succinyl-CoA <-> 2-Oxoglutarate + CoA + Oxidized ferredoxin + H+ in the cytosol. 2-oxoglutarate synthase (rev) (EC 1.2.7.3), encoded by 428125.8.peg.2394 and 428125.8.peg.2395 and 428125.8.peg.2396 and 428125.8.peg.2397.
- 5-Hydroxyisourate + H2O <-> (R)-Allantoin + CO2 in the cytosol. RE3351C, no gene assigned.
- Glycerol 3-phosphate + Stearoyl-CoA (n-C18:0CoA) -> 1-octadecanoyl-sn-glycerol 3-phosphate + CoA in the cytosol. Stearoyl-glycerol-3-phosphate O-acyltransferase, encoded by (0000000.0.peg.1491 and 0000000.0.peg.2572) or (0000000.0.peg.2572 and 0000000.0.peg.363).
- GTP + Thymidine -> dTMP + GDP + H+ in the cytosol. thymidine kinase GTPThymidine (EC 2.7.1.21), no gene assigned.
- ATP + 2 H+ + propionate -> Propinol adenylate + Diphosphate in the cytosol. Propanoate:CoA ligase (AMP-forming) irreversible, encoded by 0000000.0.peg.403.
- Propinol adenylate + CoA <-> AMP + 2 H+ + Propanoyl-CoA in the cytosol. Propinol adenylate:CoA ligase (AMP-forming) Propanoate metabolism EC:6.2.1.17 EC:6.2.1.1, encoded by 0000000.0.peg.403.
- ATP + D-glycerate -> 3-Phospho-D-glycerate + ADP + H+ in the cytosol. ATP:(R)-glycerate 3-phosphotransferase Glycine, serine and threonine metabolism EC:2.7.1.31, encoded by 0000000.0.peg.556.
- Isocitrate + NADP+ <-> oxalatosuccinate(3-) + H+ + NADPH in the cytosol. Isocitrate:NADP+ oxidoreductase (decarboxylating) Citrate cycle (TCA cycle) EC:1.1.1.42, encoded by 0000000.0.peg.2286.
- oxalatosuccinate(3-) + H+ -> 2-Oxoglutarate + CO2 in the cytosol. Oxalosuccinate:NADP+ oxidoreductase (decarboxylating) Citrate cycle (TCA cycle) EC:1.1.1.42, encoded by 0000000.0.peg.2286.
- Formamidopyrimidine nucleoside triphosphate + H2O -> 2,5-Diaminopyrimidine nucleoside triphosphate + Formate + H+ in the cytosol. Formamidopyrimidine nucleoside triphosphate 7,8-8,9-dihydrolase Folate biosynthesis EC:3.5.4.16, encoded by 0000000.0.peg.27.
- 0.0078094 acyl carrier protein + 0.092476 Peptidoglycan polymer (n subunits) + 0.50006 L-alanine + 0.0078094 S-Adenosyl-L-methionine + 0.28827 L-argininium(1+) + 0.23468 L-asparagine + 0.23468 L-aspartate(1-) + 40.1701 ATP + 0.0078094 calcium(2+) + 0.0078094 Chloride + 0.0078094 CoA + 0.0078094 Co2+ + 0.12988 CTP + 0.0078094 Cu2+ + 0.08898 L-cysteine + 0.011747 dATP + 0.011747 dCTP + 0.011747 dGTP + DNA replication + 0.011747 dTTP + 0.0078094 FAD + 0.0078094 Fe2+ + 0.0078094 Fe3+ + 0.25601 L-glutamine + 0.25601 L-glutamate(1-) + 0.5958 Glycine + 0.2091 GTP + 34.7965 H2O + 0.092623 L-histidine + 0.28255 L-isoleucine + 0.0078094 potassium + 0.43866 L-leucine + 0.33355 L-lysinium(1+) + 0.14934 L-methionine + 0.0078094 magnesium + 0.0078094 Mn2+ + 0.0078094 NAD+ + 0.0078094 NADP+ + 0.18056 L-phenylalanine + 0.21543 L-proline + Protein biosynthesis + 0.0078094 Pyridoxal 5'-phosphate + 0.0078094 Riboflavin + RNA transcription + 0.2097 L-serine + 0.0078094 sulfate + 0.24665 L-threonine + 0.055157 L-tryptophan + 0.13425 L-tyrosine + 0.092476 Undecaprenyl diphosphate + 0.14027 UTP + 0.4116 L-valine + 0.0078094 Zinc -> 0.092476 Peptidoglycan polymer (n-1 subunits) + 40 ADP + 0.0078094 apoprotein + Produced biomass + 40 H+ + 39.9922 phosphate + 0.6024 Diphosphate in the cytosol. biomass0, no gene assigned.